Mannan Metabolism in an organism or community that the file does not name
Subsystem of carveme_chrys (tamascogustavo/projeto_henrique), a genome-scale metabolic model of an organism or community that the file does not name. It holds 3 reactions and 1 gene.
The model file names no subsystems; reactions are grouped by the subsystem or pathway that their identifiers have in BiGG, VMH, KEGG or MetaCyc, so a group may be only a fragment of its pathway.

1. Mannase
   H2O + Mannotetraose → D-Mannose + Mannotriose (beta-1,4)  (cytosol)
   Genes: g153_t1

2. Mannase
   H2O + Mannotriose (beta-1,4) → D-Mannose + Mannobiose (beta-1,4)  (cytosol)
   Genes: g153_t1

3. Mannase
   H2O + Mannobiose (beta-1,4) → 2 D-Mannose  (cytosol)
   Genes: g153_t1